Fatty acid biosynthesis in Streptococcus vestibularis
Subsystem of 1343.68 (emmamglass/ProbioticsAndWomensHealth), a genome-scale metabolic model of Streptococcus vestibularis. It holds 35 reactions and 12 genes.
The model file names no subsystems; reactions are grouped by the subsystem or pathway that their identifiers have in BiGG, VMH, KEGG or MetaCyc, so a group may be only a fragment of its pathway.
The model names genes by KEGG entries, such as ssr:SALIVB_0392. These are probably homologs, not this organism's own genes.

reaction | equation | compartment | EC | gene rule | PMID
ACCOACr | ATP + Acetyl-CoA + H2CO3 => Malonyl-CoA + ADP + Phosphate + H+ | cytosol | 6.4.1.2 | ssr:SALIVB_0392 or stf:Ssal_01796 or ssah:HSISS4_00318 or stj:SALIVA_0374 | -
FabD | H+ + Malonyl-CoA + ACP <=> CoA + Malonyl-acyl-carrierprotein- | cytosol | 2.3.1.39, 2.3.1.85, 2.3.1.86 | seqi:A6J79_04845 | -
3-oxo-hexanoyl-[acyl-carrier protein] synthase | Butyryl-ACP + Malonyl-acyl-carrierprotein- <=> CO2 + 3-Oxohexanoyl-[acp] + ACP | cytosol | 2.3.1.179, 2.3.1.180, 2.3.1.41 | ssr:SALIVB_0391 | -
3-Hydroxyhexanoyl-[Acyl-Carrier Protein] Reductase | D-3-Hydroxyhexanoyl-[acp] + NADP <=> 3-Oxohexanoyl-[acp] + NADPH | cytosol | 1.1.1.100, 2.3.1.85, 2.3.1.86 | mro:MROS_1987 or ssah:HSISS4_00312 | -
Fatty-Acyl-Acp Hydrolase (N-C8:0) | Octanoyl-ACP + H2O <=> octanoate + H+ + ACP | cytosol | 3.1.2.-, 3.1.2.14 | stf:Ssal_01331 | -
Fatty-Acyl-Acp Hydrolase (N-C10:0) | Decanoyl-ACP + H2O <=> Decanoate + H+ + ACP | cytosol | 3.1.2.-, 3.1.2.14 | stf:Ssal_01331 | -
3.1.2.21-RXN | Dodecanoyl-ACP + H2O <=> ddca + H+ + ACP | cytosol | 3.1.2.14, 3.1.2.21 | stf:Ssal_01331 | -
3-oxoacyl-[acyl-carrier-protein] synthase | Myristoyl-ACP + Malonyl-acyl-carrierprotein- <=> CO2 + 3-oxohexadecanoyl-acp + ACP | cytosol | 2.3.1.179, 2.3.1.180, 2.3.1.41 | ssr:SALIVB_0391 | -
(3R)-3-Hydroxypalmitoyl-[acyl-carrier-protein]:NADP+ oxidoreductase | R-3-hydroxypalmitoyl-acyl-carrierprotein- + NADP + 2 H+ <=> 3-oxohexadecanoyl-acp + NADPH | cytosol | 1.1.1.100, 2.3.1.85, 2.3.1.86 | mro:MROS_1987 or ssah:HSISS4_00312 | -
3-oxo-decanoyl-[acyl-carrier protein] synthase | Octanoyl-ACP + Malonyl-acyl-carrierprotein- <=> CO2 + 3-oxodecanoyl-acp + ACP | cytosol | 2.3.1.179, 2.3.1.180, 2.3.1.41 | ssr:SALIVB_0391 | -
(3R)-3-Hydroxydecanoyl-[acyl-carrier-protein]:NADP+ oxidoreductase | (R)-3-Hydroxydecanoyl-[acyl-carrier protein] + NADP <=> 3-oxodecanoyl-acp + NADPH + H+ | cytosol | 1.1.1.100, 2.3.1.85, 2.3.1.86 | mro:MROS_1987 or ssah:HSISS4_00312 | -
Beta-Ketoacyl-Acp Synthetase | Dodecanoyl-ACP + Malonyl-acyl-carrierprotein- <=> CO2 + 3-oxotetradecanoyl-acp + ACP | cytosol | 2.3.1.179, 2.3.1.180, 2.3.1.41 | ssr:SALIVB_0391 | -
3-Oxo-Meristoyl-[Acyl-Carrier Protein] Reductase | HMA + NADP <=> 3-oxotetradecanoyl-acp + NADPH | cytosol | 1.1.1.100, 2.3.1.85, 2.3.1.86 | mro:MROS_1987 or ssah:HSISS4_00312 | -
3-oxo-octanoyl-[acyl-carrier protein] synthase | Hexanoyl-ACP + H+ + Malonyl-acyl-carrierprotein- <=> CO2 + 3-oxooctanoyl-acp + ACP | cytosol | 2.3.1.179, 2.3.1.180, 2.3.1.41 | ssr:SALIVB_0391 | -
(3R)-3-Hydroxyoctanoyl-[acyl-carrier-protein]:NADP+ oxidoreductase | (R)-3-Hydroxyoctanoyl-[acyl-carrier protein] + NADP <=> 3-oxooctanoyl-acp + NADPH + H+ | cytosol | 1.1.1.100, 2.3.1.85, 2.3.1.86 | mro:MROS_1987 or ssah:HSISS4_00312 | -
Acetoacetyl-[Acyl-Carrier Protein] Synthase | Acetyl-ACP + Malonyl-acyl-carrierprotein- <=> CO2 + Acetoacetyl-ACP + ACP | cytosol | 2.3.1.179, 2.3.1.180, 2.3.1.41 | ssr:SALIVB_0391 | -
(3R)-3-Hydroxybutanoyl-[acyl-carrier protein]:NADP+ oxidoreductase | (R)-3-Hydroxybutanoyl-[acyl-carrier protein] + NADP <=> Acetoacetyl-ACP + NADPH | cytosol | 1.1.1.100, 2.3.1.85, 2.3.1.86 | mro:MROS_1987 or ssah:HSISS4_00312 | -
3-oxo-dodecanoyl-[acyl-carrier protein] synthase | Decanoyl-ACP + Malonyl-acyl-carrierprotein- <=> CO2 + 3-oxododecanoyl-acp + ACP | cytosol | 2.3.1.179, 2.3.1.180, 2.3.1.41 | ssr:SALIVB_0391 | -
3-Oxo-Dodecanoyl-[Acyl-Carrier Protein] Reductase | D-3-Hydroxydodecanoyl-[acp] + NADP <=> 3-oxododecanoyl-acp + NADPH | cytosol | 1.1.1.100, 2.3.1.85, 2.3.1.86 | mro:MROS_1987 or ssah:HSISS4_00312 | -
3-Oxoacyl-[Acyl-Carrier-Protein] Synthase Homolog | hexadecanoyl-acp + H+ + Malonyl-acyl-carrierprotein- <=> 3-Oxostearoyl-[acp] + CO2 + ACP | cytosol | 2.3.1.-, 2.3.1.179, 2.3.1.41 | ssr:SALIVB_0391 | -
2enoyl-acp reductase (c4:0) | NAD + Butyryl-ACP <=> But-2-enoyl-[acyl-carrier protein] + NADH + 2 H+ | cytosol | 1.3.1.9, 2.3.1.86 | stn:STND_0376 | -
Crotonoyl-[Acyl-Carrier-Protein] Hydratase | (R)-3-Hydroxybutanoyl-[acyl-carrier protein] <=> H2O + But-2-enoyl-[acyl-carrier protein] | cytosol | 4.2.1.58 | stc:str0390 | -
C-acyltransferase(decarboxylating, oxoacyl- and enoyl-reducing) | NAD + Myristoyl-ACP <=> (2E)-Tetradecenoyl-[acp] + NADH + 2 H+ | cytosol | 1.3.1.9, 2.3.1.86 | stn:STND_0376 | -
Fatty-Acid Synthase | HMA <=> H2O + (2E)-Tetradecenoyl-[acp] | cytosol | 2.3.1.85, 2.3.1.86, 4.2.1.59 | stc:str0390 | -
Trans Dodec-2-Enoyl-[Acp] Reductase | NAD + Dodecanoyl-ACP <=> (2E)-Dodecenoyl-[acp] + NADH + 2 H+ | cytosol | 1.3.1.9, 2.3.1.86 | stn:STND_0376 | -
Fatty-Acid Synthase | D-3-Hydroxydodecanoyl-[acp] <=> H2O + (2E)-Dodecenoyl-[acp] | cytosol | 2.3.1.85, 2.3.1.86, 4.2.1.58 | stc:str0390 | -
2enoyl-acp reductase (c16:0) | NAD + hexadecanoyl-acp <=> (2E)-Hexadecenoyl-[acp] + NADH + H+ | cytosol | 1.3.1.9, 2.3.1.86 | stn:STND_0376 | -
Fatty-Acid Synthase | 2 H+ + R-3-hydroxypalmitoyl-acyl-carrierprotein- <=> H2O + (2E)-Hexadecenoyl-[acp] | cytosol | 2.3.1.85, 2.3.1.86, 4.2.1.61 | stc:str0390 | -
Trans Oct-2-Enoyl-[Acp] Reductase | NAD + Octanoyl-ACP <=> (2E)-Octenoyl-[acp] + NADH + H+ | cytosol | 1.3.1.9, 2.3.1.86 | stn:STND_0376 | -
Fatty-Acid Synthase | (R)-3-Hydroxyoctanoyl-[acyl-carrier protein] <=> H2O + (2E)-Octenoyl-[acp] | cytosol | 2.3.1.85, 2.3.1.86, 4.2.1.58 | stc:str0390 | -
2enoyl-acp reductase (c10:0) | NAD + Decanoyl-ACP <=> NADH + 2 H+ + (2E)-Decenoyl-[acp] | cytosol | 1.3.1.9, 2.3.1.86 | stn:STND_0376 | -
decenoyl-[acyl-carrier-protein] delta2-trans-delta3-cis-isomerase | (2E)-Decenoyl-[acp] <=> cis-3-Decenoyl-[acyl-carrier protein] | cytosol | 5.3.3.14 | strs:SSAL8618_02105 | -
Fatty-Acid Synthase | (R)-3-Hydroxydecanoyl-[acyl-carrier protein] <=> H2O + H+ + (2E)-Decenoyl-[acp] | cytosol | 2.3.1.85, 2.3.1.86, 4.2.1.58 | stc:str0390 | -
Trans Hex-2-Enoyl-[Acp]-Reductase | NAD + Hexanoyl-ACP <=> (2E)-Hexenoyl-[acp] + NADH + H+ | cytosol | 1.3.1.9, 2.3.1.86 | stn:STND_0376 | -
Fatty-Acid Synthase | D-3-Hydroxyhexanoyl-[acp] <=> H2O + (2E)-Hexenoyl-[acp] | cytosol | 2.3.1.85, 2.3.1.86, 4.2.1.58 | stc:str0390 | -

Genes: ssr:SALIVB_0392, stf:Ssal_01796, ssah:HSISS4_00318, stj:SALIVA_0374, strs:SSAL8618_02105, mro:MROS_1987, ssah:HSISS4_00312, stf:Ssal_01331, ssr:SALIVB_0391, seqi:A6J79_04845, stn:STND_0376, stc:str0390